AGORA2 Salmonella enterica subsp enterica serovar Enteritidis str 629163: Aminosugar metabolism
Organism: Salmonella enterica subsp enterica serovar Enteritidis str 629163
19 reactions and 32 genes.

- N-acetylneuraminate -> N-acetyl-D-mannosamine + Pyruvate in the cytosol. N-Acetylneuraminate lyase (EC 4.1.3.3), encoded by (WP_001029665.1 or SEEE9163_RS36975) or (WP_001029665.1 or SEEE9163_RS36975).
- N-acetyl-D-mannosamine + ATP -> N-acetyl-D-mannosamine 6-phosphate(2-) + ADP + H+ in the cytosol. N-Acetyl-D-Mannosamine Kinase (EC 2.7.1.60), encoded by WP_000208970.1 or SEEE9163_RS36960.
- N-acetyl-D-mannosamine 6-phosphate(2-) <-> N-acetyl-D-glucosamine 6-phosphate(2-) in the cytosol. N-acetylmannosamine 6-phosphate epimerase (EC 5.1.3.9), encoded by WP_000054241.1 or SEEE9163_RS41775 or WP_000054439.1 or SEEE9163_RS36965.
- N-acetyl-D-glucosamine 6-phosphate(2-) <-> N-Acetyl-D-glucosamine 1-phosphate in the cytosol. Phosphoacetylglucosamine Mutase (EC 5.4.2.3), encoded by SEEE9163_RS37675 or WP_000816454.1.
- N-Acetyl-D-glucosamine 1-phosphate + H+ + UTP -> Diphosphate + UDP-N-acetyl-alpha-D-glucosamine(2-) in the cytosol. UDP-N-Acetylglucosamine Diphosphorylase (EC 2.7.7.23), encoded by 891414.3.2818_5_4.peg.
- UDP-N-acetyl-alpha-D-glucosamine(2-) <-> UDP-N-acetyl-D-mannosamine in the cytosol. UDP-N-acetylglucosamine 2-epimerase (EC 5.1.3.14), encoded by WP_000866685.1 or SEEE9163_RS24775.
- H2O + 2 NAD+ + UDP-N-acetyl-D-mannosamine -> 3 H+ + 2 NADH + UDP-N-acetyl-D-mannosaminouronate in the cytosol. UDP-N-acetyl-D-mannosamine oxidoreductase (EC 1.1.1.336), encoded by SEEE9163_RS24780 or WP_000011238.1.
- H2O + UDP-N-acetyl-alpha-D-glucosamine(2-) <-> N-acetyl-D-mannosamine + H+ + UDP in the cytosol. UDP-N-acetyl-D-glucosamine 2-epimerase (Hydrolysis) (EC 3.2.1.183, 5.1.3.14, 5.1.3.7), encoded by SEEE9163_RS24775 or WP_000866685.1.
- UDP-N-acetyl-alpha-D-glucosamine(2-) <-> UDP-N-acetyl-D-galactosamine(2-) in the cytosol. UDP-N-Acetylglucosamine 4-Epimerase (EC 5.1.3.7), encoded by SEEE9163_RS43965 or (SEEE9163_RS43965 or SEEE9163_RS28610 or WP_001265465.1).
- (R)-3-Hydroxytetradecanoyl-[acyl-carrier protein] + UDP-N-acetyl-alpha-D-glucosamine(2-) <-> acyl carrier protein + UDP-3-O-(3-hydroxytetradecanoyl)-N-acetylglucosamine in the cytosol. UDP-N-acetylglucosamine acyltransferase (EC 2.3.1.129), encoded by WP_000565950.1 or SEEE9163_RS34305.
- Phosphoenolpyruvate + UDP-N-acetyl-alpha-D-glucosamine(2-) <-> phosphate + UDP-N-acetyl-3-O-(1-carboxyvinyl)-D-glucosamine in the cytosol. UDP-N-acetylglucosamine 1-carboxyvinyltransferase (EC 2.5.1.7), encoded by SEEE9163_RS36815 or WP_000357287.1.
- N-acetyl-D-glucosamine 6-phosphate(2-) + H2O -> Acetate + D-Glucosamine 6-phosphate in the cytosol. N-Acetylglucosamine-6-Phosphate Deacetylase (EC 3.5.1.25), encoded by SEEE9163_RS24530 or WP_000271186.1.
- D-Glucosamine 6-phosphate + H2O -> D-Fructose 6-phosphate + Ammonium in the cytosol. Glucosamine-6-Phosphate Deaminase (EC 3.5.99.6), encoded by SEEE9163_RS24525 or WP_001237059.1.
- D-Fructose 6-phosphate + L-glutamine -> D-Glucosamine 6-phosphate + L-glutamate in the cytosol. Glutamine-Fructose-6-Phosphate Transaminase (EC 2.6.1.16), encoded by 891414.3.173.peg or 891414.3.2817.peg.
- N,N-diacetylchitobiose + H2O <-> 2 N-acetyl-D-glucosamine in the cytosol. Hexosaminidase (EC 3.2.1.52), encoded by WP_000529340.1.
- N-acetyl-D-glucosamine + ATP -> N-acetyl-D-glucosamine 6-phosphate(2-) + ADP + H+ in the cytosol. N-Acetylglucosamine Kinase (EC 2.7.1.59), no gene assigned.
- CDPglucose -> CDP-4-dehydro-6-deoxy-D-glucose + H2O in the cytosol. CDPglucose 4,6-hydro-lyase (EC 4.2.1.45), encoded by SEEE9163_RS28620 or (WP_001115195.1 or SEEE9163_RS43895).
- UDP-glucosamine <-> UDP-galactosamine in the cytosol. UDPglucosamine 4-epimerase, encoded by SEEE9163_RS43965 or SEEE9163_RS28610 or WP_001265465.1.
- ATP + D-Glucosamine -> ADP + D-Glucosamine 6-phosphate + H+ in the cytosol. Hexokinase (D-Glucosamine:ATP) (EC 2.7.1.1, 2.7.1.8), no gene assigned.

Genes: SEEE9163_RS37675, WP_000816454.1, WP_001029665.1, SEEE9163_RS36975, SEEE9163_RS24530, WP_000271186.1, WP_000529340.1, WP_000054241.1, SEEE9163_RS41775, WP_000054439.1, SEEE9163_RS36965, WP_000208970.1, SEEE9163_RS36960, SEEE9163_RS28620, WP_001115195.1, SEEE9163_RS43895, SEEE9163_RS43965, SEEE9163_RS28610, WP_001265465.1, SEEE9163_RS24525, WP_001237059.1, 891414.3.173.peg, 891414.3.2817.peg, SEEE9163_RS24780, WP_000011238.1, WP_000866685.1, SEEE9163_RS24775, WP_000565950.1, SEEE9163_RS34305, SEEE9163_RS36815, WP_000357287.1, 891414.3.2818_5_4.peg